Pathway: Metabolic pathways - Malassezia globosa (part 4 of 7)
KEGG pathway mgl01100
Organism: Malassezia globosa (Eukaryotes > Fungi > Basidiomycetes > Malasseziomycetes)
Projected from a reference pathway through KEGG orthologs, so not all of it need apply to this organism.

## Pantothenate biosynthesis, valine/L-aspartate => pantothenate (module M00119, partly present)
4. New starting compound: L-Aspartate <=> beta-Alanine. L-Aspartate <=> beta-Alanine + CO2 (R00489, EC 4.1.1.15). Catalysed by glutamate decarboxylase: MGL_2935, MGL_4226.
5. (R)-Pantoate + beta-Alanine <=> Pantothenate. ATP + (R)-Pantoate + beta-Alanine <=> AMP + Diphosphate + Pantothenate (R02473, EC 6.3.2.1). Catalysed by pantoate--beta-alanine ligase: MGL_1000.

## Siroheme biosynthesis, glutamyl-tRNA => siroheme (module M00846, partly present)
1. L-Glutamyl-tRNA(Glu) <=> (S)-4-Amino-5-oxopentanoate. Reaction R04109. No gene is listed for this step.
2. (S)-4-Amino-5-oxopentanoate <=> 5-Aminolevulinate. Reaction R02272. No gene is listed for this step.
3. 5-Aminolevulinate <=> Porphobilinogen. Reaction R00036 (MGL_1296), as in step 4 of module M00121.
4. Porphobilinogen <=> Hydroxymethylbilane. Reaction R00084 (MGL_1122), as in step 5 of module M00121.
5. Hydroxymethylbilane <=> Uroporphyrinogen III. Reaction R03165. No gene is listed for this step.
6. Uroporphyrinogen III <=> Precorrin 2. 2 S-Adenosyl-L-methionine + Uroporphyrinogen III <=> 2 S-Adenosyl-L-homocysteine + Precorrin 2 (R03194, EC 2.1.1.107). Catalysed by uroporphyrin-III C-methyltransferase: MGL_0530.
7. Precorrin 2 <=> Sirohydrochlorin. Precorrin 2 + NAD+ <=> Sirohydrochlorin + NADH + H+ (R03947, EC 1.3.1.76). Catalysed by precorrin-2 dehydrogenase / sirohydrochlorin ferrochelatase: MGL_2195.
8. Sirohydrochlorin <=> Siroheme. Siroheme + 2 H+ <=> Fe2+ + Sirohydrochlorin (R02864, EC 4.99.1.4). Catalysed by precorrin-2 dehydrogenase / sirohydrochlorin ferrochelatase: MGL_2195.

## Heme biosynthesis, bacteria, glutamyl-tRNA => coproporphyrin III => heme (module M00926, partly present)
1. L-Glutamyl-tRNA(Glu) <=> (S)-4-Amino-5-oxopentanoate. Reaction R04109. No gene is listed for this step.
2. (S)-4-Amino-5-oxopentanoate <=> 5-Aminolevulinate. Reaction R02272. No gene is listed for this step.
3. 5-Aminolevulinate <=> Porphobilinogen. Reaction R00036 (MGL_1296), as in step 4 of module M00121.
4. Porphobilinogen <=> Hydroxymethylbilane. Reaction R00084 (MGL_1122), as in step 5 of module M00121.
5. Hydroxymethylbilane <=> Uroporphyrinogen III. Reaction R03165. No gene is listed for this step.
6. Uroporphyrinogen III <=> Coproporphyrinogen III. Reaction R03197 (MGL_2316), as in step 7 of module M00121.
7. Coproporphyrinogen III <=> Coproporphyrin III. Coproporphyrinogen III + 3 Oxygen <=> Coproporphyrin III + 3 Hydrogen peroxide (R04178, EC 1.3.3.15). Catalysed by protoporphyrinogen/coproporphyrinogen III oxidase: MGL_0334.
8. Coproporphyrin III <=> Fe-coproporphyrin III. Fe-coproporphyrin III + 2 H+ <=> Coproporphyrin III + Fe2+ (R11329, EC 4.99.1.9). Catalysed by protoporphyrin/coproporphyrin ferrochelatase: MGL_2696.
9. Fe-coproporphyrin III <=> Heme. Reaction R11522. No gene is listed for this step.

## Ornithine-ammonia cycle (module M00978, partly present)
1. Ammonia <=> L-Glutamine. ATP + L-Glutamate + Ammonia <=> ADP + Orthophosphate + L-Glutamine (R00253, EC 6.3.1.2). Catalysed by glutamine synthetase: MGL_0450.
2. L-Glutamine <=> Carbamoyl phosphate. 2 ATP + L-Glutamine + HCO3- + H2O <=> 2 ADP + Orthophosphate + L-Glutamate + Carbamoyl phosphate (R00575, EC 6.3.5.5). Catalysed by carbamoyl-phosphate synthase large subunit: MGL_1974; carbamoyl-phosphate synthase small subunit: MGL_1700; carbamoyl-phosphate synthase / aspartate carbamoyltransferase: MGL_1489.
3. Carbamoyl phosphate <=> L-Citrulline. Reaction R01398 (MGL_0720), as in step 1 of module M00844.
4. L-Citrulline <=> N-(L-Arginino)succinate. Reaction R01954 (MGL_1843), as in step 2 of module M00844.
5. N-(L-Arginino)succinate <=> L-Arginine. Reaction R01086 (MGL_3819), as in step 3 of module M00844.
6. L-Arginine <=> CO2 + Ammonia. Reaction R13308. No gene is listed for this step.

## De novo pyrimidine biosynthesis, glutamine (+ PRPP) => UMP (module M00051, partly present)
1. L-Glutamine <=> Carbamoyl phosphate. Reaction R00575 (MGL_1974, MGL_1700, MGL_1489), as in step 2 of module M00978.
2. Carbamoyl phosphate <=> N-Carbamoyl-L-aspartate. Carbamoyl phosphate + L-Aspartate <=> Orthophosphate + N-Carbamoyl-L-aspartate (R01397, EC 2.1.3.2). Catalysed by carbamoyl-phosphate synthase / aspartate carbamoyltransferase: MGL_1489.
3. N-Carbamoyl-L-aspartate <=> (S)-Dihydroorotate. (S)-Dihydroorotate + H2O <=> N-Carbamoyl-L-aspartate (R01993, EC 3.5.2.3). Catalysed by dihydroorotase: MGL_0262.
4. (S)-Dihydroorotate <=> Orotate. (S)-Dihydroorotate + Quinone <=> Orotate + Hydroquinone (R01868, EC 1.3.5.2). Catalysed by dihydroorotate dehydrogenase: MGL_2878.
5. Orotate + 5-Phospho-alpha-D-ribose 1-diphosphate <=> Orotidine 5'-phosphate. Reaction R01870. No gene is listed for this step.
6. Orotidine 5'-phosphate <=> UMP. Reaction R00965. No gene is listed for this step.

## Coenzyme A biosynthesis, pantothenate => CoA (module M00120, partly present)
1. Pantothenate <=> D-4'-Phosphopantothenate. ATP + Pantothenate <=> ADP + D-4'-Phosphopantothenate (R03018, EC 2.7.1.33). Catalysed by type II pantothenate kinase: MGL_2307.
2. D-4'-Phosphopantothenate <=> (R)-4'-Phosphopantothenoyl-L-cysteine. ATP + D-4'-Phosphopantothenate + L-Cysteine <=> AMP + Diphosphate + (R)-4'-Phosphopantothenoyl-L-cysteine (R04230, EC 6.3.2.51). Catalysed by phosphopantothenate---cysteine ligase (ATP): MGL_0113.
3. (R)-4'-Phosphopantothenoyl-L-cysteine <=> Pantetheine 4'-phosphate. (R)-4'-Phosphopantothenoyl-L-cysteine <=> Pantetheine 4'-phosphate + CO2 (R03269, EC 4.1.1.36). Catalysed by phosphopantothenoylcysteine decarboxylase: MGL_4181.
4. Pantetheine 4'-phosphate <=> Dephospho-CoA. Reaction R03035. No gene is listed for this step.
5. Dephospho-CoA <=> CoA. ATP + Dephospho-CoA <=> ADP + CoA (R00130, EC 2.7.1.24). Catalysed by dephospho-CoA kinase: MGL_1128.

## beta-Oxidation, peroxisome, VLCFA (module M00861, partly present)
1. (6Z,9Z,12Z,15Z,18Z,21Z)-Tetracosahexaenoyl-CoA => (2E,6Z,9Z,12Z,15Z,18Z,21Z)-Tetracosaheptaenoyl-CoA. (6Z,9Z,12Z,15Z,18Z,21Z)-Tetracosahexaenoyl-CoA + Oxygen <=> (2E,6Z,9Z,12Z,15Z,18Z,21Z)-Tetracosaheptaenoyl-CoA + Hydrogen peroxide (R07934, EC 1.3.3.6). Catalysed by acyl-CoA oxidase: MGL_4209.
2. (2E,6Z,9Z,12Z,15Z,18Z,21Z)-Tetracosaheptaenoyl-CoA => (3R,6Z,9Z,12Z,15Z,18Z,21Z)-3-Hydroxytetracosahexaenoyl-CoA. Reaction R07935. No gene is listed for this step.
3. (3R,6Z,9Z,12Z,15Z,18Z,21Z)-3-Hydroxytetracosahexaenoyl-CoA => (6Z,9Z,12Z,15Z,18Z,21Z)-3-Oxotetracosahexaenoyl-CoA. Reaction R07936. No gene is listed for this step.
4. (6Z,9Z,12Z,15Z,18Z,21Z)-3-Oxotetracosahexaenoyl-CoA => (4Z,7Z,10Z,13Z,16Z,19Z)-Docosahexaenoyl-CoA. (4Z,7Z,10Z,13Z,16Z,19Z)-Docosahexaenoyl-CoA + Acetyl-CoA <=> CoA + (6Z,9Z,12Z,15Z,18Z,21Z)-3-Oxotetracosahexaenoyl-CoA (R07937, EC 2.3.1.16). Catalysed by acetyl-CoA acyltransferase 1: MGL_3510.
5. New starting compound: (6Z,9Z,12Z,15Z,18Z)-Tetracosapentaenoyl-CoA => (2E,6Z,9Z,12Z,15Z,18Z)-Tetracosahexaenoyl-CoA. (6Z,9Z,12Z,15Z,18Z)-Tetracosapentaenoyl-CoA + Oxygen <=> (2E,6Z,9Z,12Z,15Z,18Z)-Tetracosahexaenoyl-CoA + Hydrogen peroxide (R07950, EC 1.3.3.6). Catalysed by acyl-CoA oxidase: MGL_4209.
6. (2E,6Z,9Z,12Z,15Z,18Z)-Tetracosahexaenoyl-CoA => (3R,6Z,9Z,12Z,15Z,18Z)-3-Hydroxytetracosapentaenoyl-CoA. Reaction R07951. No gene is listed for this step.
7. (3R,6Z,9Z,12Z,15Z,18Z)-3-Hydroxytetracosapentaenoyl-CoA => (6Z,9Z,12Z,15Z,18Z)-3-Oxotetracosapentaenoyl-CoA. Reaction R07952. No gene is listed for this step.
8. (6Z,9Z,12Z,15Z,18Z)-3-Oxotetracosapentaenoyl-CoA => (4Z,7Z,10Z,13Z,16Z)-Docosapentaenoyl-CoA. (4Z,7Z,10Z,13Z,16Z)-Docosapentaenoyl-CoA + Acetyl-CoA <=> CoA + (6Z,9Z,12Z,15Z,18Z)-3-Oxotetracosapentaenoyl-CoA (R07953, EC 2.3.1.16). Catalysed by acetyl-CoA acyltransferase 1: MGL_3510.

## Tyrosine biosynthesis, chorismate => HPP => tyrosine (module M00025, partly present)
1. Chorismate <=> Prephenate (R01715, EC 5.4.99.5). Catalysed by chorismate mutase: MGL_0402.
2. Prephenate <=> 3-(4-Hydroxyphenyl)pyruvate. Prephenate + NADP+ <=> 3-(4-Hydroxyphenyl)pyruvate + CO2 + NADPH + H+ (R01730, EC 1.3.1.13). Catalysed by prephenate dehydrogenase (NADP+): MGL_4145, MGL_4163.
3. 3-(4-Hydroxyphenyl)pyruvate <=> L-Tyrosine. L-Tyrosine + 2-Oxoglutarate <=> 3-(4-Hydroxyphenyl)pyruvate + L-Glutamate (R00734, EC 2.6.1.1, 2.6.1.9). Catalysed by histidinol-phosphate aminotransferase: MGL_3232; aspartate aminotransferase, cytoplasmic: MGL_3528; aspartate aminotransferase, mitochondrial: MGL_0869.

## Inositol phosphate metabolism, PI=> PIP2 => Ins(1,4,5)P3 => Ins(1,3,4,5)P4 (module M00130, partly present)
1. 1-Phosphatidyl-D-myo-inositol <=> 1-Phosphatidyl-1D-myo-inositol 4-phosphate. ATP + 1-Phosphatidyl-D-myo-inositol <=> ADP + 1-Phosphatidyl-1D-myo-inositol 4-phosphate (R03361, EC 2.7.1.67). Catalysed by phosphatidylinositol 4-kinase A: MGL_2126, MGL_3767; phosphatidylinositol 4-kinase type 2: MGL_1668; phosphatidylinositol 4-kinase B: MGL_4095.
2. 1-Phosphatidyl-1D-myo-inositol 4-phosphate <=> 1-Phosphatidyl-D-myo-inositol 4,5-bisphosphate. ATP + 1-Phosphatidyl-1D-myo-inositol 4-phosphate <=> ADP + 1-Phosphatidyl-D-myo-inositol 4,5-bisphosphate (R03469, EC 2.7.1.68). Catalysed by 1-phosphatidylinositol-4-phosphate 5-kinase: MGL_0138.
3. 1-Phosphatidyl-D-myo-inositol 4,5-bisphosphate <=> D-myo-Inositol 1,4,5-trisphosphate. 1-Phosphatidyl-D-myo-inositol 4,5-bisphosphate + H2O <=> D-myo-Inositol 1,4,5-trisphosphate + 1,2-Diacyl-sn-glycerol (R03435, EC 3.1.4.11). Catalysed by phosphatidylinositol phospholipase C, delta: MGL_2569.
4. D-myo-Inositol 1,4,5-trisphosphate <=> 1D-myo-Inositol 1,3,4,5-tetrakisphosphate. Reaction R03433. No gene is listed for this step.

## Malonate semialdehyde pathway, propanoyl-CoA => acetyl-CoA (module M00013, partly present)
1. Propanoyl-CoA <=> Propenoyl-CoA. Propanoyl-CoA + Oxygen <=> Propenoyl-CoA + Hydrogen peroxide (R12356, EC 1.3.3.6). Catalysed by acyl-CoA oxidase: MGL_4209.
2. Propenoyl-CoA <=> 3-Hydroxypropionyl-CoA. 3-Hydroxypropionyl-CoA <=> Propenoyl-CoA + H2O (R03045, EC 4.2.1.17, 4.2.1.-). Catalysed by enoyl-CoA hydratase: MGL_0414; multifunctional beta-oxidation protein: MGL_3316.
3. 3-Hydroxypropionyl-CoA <=> 3-Hydroxypropanoate. 3-Hydroxypropanoate + CoA <=> 3-Hydroxypropionyl-CoA + H2O (R03158, EC 3.1.2.4). Catalysed by 3-hydroxyisobutyryl-CoA hydrolase: MGL_0355.
4. 3-Hydroxypropanoate <=> 3-Oxopropanoate. Reaction R01608. No gene is listed for this step.
5. 3-Oxopropanoate <=> Acetyl-CoA. Reaction R00705 or R00706. No gene is listed for this step.

## Sphingosine biosynthesis (module M00099, partly present)
1. Palmitoyl-CoA <=> 3-Dehydrosphinganine. Palmitoyl-CoA + L-Serine <=> 3-Dehydrosphinganine + CoA + CO2 (R01281, EC 2.3.1.50). Catalysed by serine palmitoyltransferase: MGL_1404, MGL_2585.
2. 3-Dehydrosphinganine <=> Sphinganine. Reaction R02978. No gene is listed for this step.
3. Sphinganine <=> Dihydroceramide. Acyl-CoA + Sphinganine <=> CoA + Dihydroceramide (R06517, EC 2.3.1.297). Catalysed by very-long-chain ceramide synthase: MGL_0158, MGL_3614.
4. Dihydroceramide <=> N-Acylsphingosine. Dihydroceramide + 2 Ferrocytochrome b5 + Oxygen + 2 H+ <=> N-Acylsphingosine + 2 Ferricytochrome b5 + 2 H2O (R06519, EC 1.14.19.17). Catalysed by sphingolipid 4-desaturase/C4-monooxygenase: MGL_0733.
5. N-Acylsphingosine <=> Sphingosine. Reaction R01494. No gene is listed for this step.

## Fatty acid biosynthesis, initiation (module M00082, partly present)
1. Acetyl-CoA <=> Malonyl-CoA. Reaction R00742. No gene is listed for this step.
2. Malonyl-CoA <=> Malonyl-[acyl-carrier protein]. Malonyl-CoA + Acyl-carrier protein <=> CoA + Malonyl-[acyl-carrier protein] (R01626, EC 2.3.1.85). Catalysed by fatty acid synthase, animal type: MGL_1024.
3. From the substrate of step 1: Acetyl-CoA <=> Acetyl-[acyl-carrier protein]. Acetyl-CoA + Acyl-carrier protein <=> CoA + Acetyl-[acyl-carrier protein] (R01624, EC 2.3.1.85). Catalysed by fatty acid synthase, animal type: MGL_1024.
4. Acetyl-[acyl-carrier protein] + Malonyl-[acyl-carrier protein] <=> Acetoacetyl-[acp]. Reaction R04355 (MGL_1024), as in step 1 of module M00083.

## Triacylglycerol biosynthesis (module M00089, partly present)
1. sn-Glycerol 3-phosphate <=> 1-Acyl-sn-glycerol 3-phosphate. sn-Glycerol 3-phosphate + Acyl-CoA <=> 1-Acyl-sn-glycerol 3-phosphate + CoA (R00851, EC 2.3.1.15). Catalysed by glycerol-3-phosphate O-acyltransferase / dihydroxyacetone phosphate acyltransferase: MGL_2378.
2. 1-Acyl-sn-glycerol 3-phosphate <=> Phosphatidate. Phosphatidate + CoA <=> 1-Acyl-sn-glycerol 3-phosphate + Acyl-CoA (R02241, EC 2.3.1.51). Catalysed by lysophosphatidate acyltransferase: MGL_3009; lysophospholipid acyltransferase: MGL_1418.
3. Phosphatidate <=> 1,2-Diacyl-sn-glycerol. Phosphatidate + H2O <=> 1,2-Diacyl-sn-glycerol + Orthophosphate (R02239, EC 3.1.3.4). Catalysed by phosphatidate phosphatase LPIN: MGL_2511.
4. 1,2-Diacyl-sn-glycerol <=> Triacylglycerol. Reaction R02251. No gene is listed for this step.

## UDP-GlcNAc biosynthesis, eukaryotes, Fru-6P => UDP-GlcNAc (module M00892, partly present)
1. D-Fructose 6-phosphate <=> D-Glucosamine 6-phosphate. L-Glutamine + D-Fructose 6-phosphate <=> L-Glutamate + D-Glucosamine 6-phosphate (R00768, EC 2.6.1.16). Catalysed by glutamine---fructose-6-phosphate transaminase (isomerizing): MGL_2940.
2. D-Glucosamine 6-phosphate <=> N-Acetyl-D-glucosamine 6-phosphate. Reaction R02058. No gene is listed for this step.
3. N-Acetyl-D-glucosamine 6-phosphate <=> N-Acetyl-alpha-D-glucosamine 1-phosphate (R08193, EC 5.4.2.3). Catalysed by phosphoacetylglucosamine mutase: MGL_1956.
4. N-Acetyl-alpha-D-glucosamine 1-phosphate <=> UDP-N-acetyl-alpha-D-glucosamine. UTP + N-Acetyl-alpha-D-glucosamine 1-phosphate <=> Diphosphate + UDP-N-acetyl-alpha-D-glucosamine (R00416, EC 2.7.7.23). Catalysed by UDP-N-acetylglucosamine/UDP-N-acetylgalactosamine diphosphorylase: MGL_0007.

## Betaine degradation, bacteria, betaine => pyruvate (module M00975, partly present)
1. Betaine <=> N,N-Dimethylglycine. Reaction R13016. No gene is listed for this step.
2. N,N-Dimethylglycine <=> Sarcosine. Reaction R01564 or R01565 or R13028. No gene is listed for this step.
3. Sarcosine <=> Glycine. Sarcosine + H2O + Oxygen <=> Glycine + Formaldehyde + Hydrogen peroxide (R00610, EC 1.5.3.1). Catalysed by sarcosine oxidase / L-pipecolate oxidase: MGL_2664.
4. Glycine <=> L-Serine. Reaction R00945 (MGL_3538), as in step 1 of module M00141.
5. L-Serine <=> Pyruvate. L-Serine <=> Pyruvate + Ammonia (R00220, EC 4.3.1.19). Catalysed by threonine dehydratase: MGL_1583.

## Proline metabolism (module M00972, partly present)
1. L-Ornithine <=> L-Glutamate 5-semialdehyde. L-Ornithine + 2-Oxoglutarate <=> L-Glutamate 5-semialdehyde + L-Glutamate (R00667, EC 2.6.1.13). Catalysed by ornithine--oxo-acid transaminase: MGL_2924.
2. L-Glutamate 5-semialdehyde <=> (S)-1-Pyrroline-5-carboxylate. L-Glutamate 5-semialdehyde <=> (S)-1-Pyrroline-5-carboxylate + H2O (R03314). Non-enzymatic.
3. (S)-1-Pyrroline-5-carboxylate <=> L-Proline. L-Proline + NAD+ <=> (S)-1-Pyrroline-5-carboxylate + NADH + H+ (R01248, EC 1.5.1.2). Catalysed by pyrroline-5-carboxylate reductase: MGL_1063. Alternatively: Reaction R01251 (MGL_1063), as in step 4 of module M00015.
4. L-Proline <=> (S)-1-Pyrroline-5-carboxylate. Reaction R01253. No gene is listed for this step.

## GPI-anchor remodeling (module M00983, partly present)
1. C22970 <=> C22971. C22970 + H2O <=> C22971 + Hexadecanoic acid (R13398, EC 3.-.-.-). Catalysed by GPI inositol-deacylase: MGL_2686, MGL_2687.
2. C22971 <=> C22963. C22971 + H2O <=> C22963 + Ethanolamine phosphate (R13399, EC 3.1.-.-). Catalysed by ethanolamine phosphate phosphodiesterase: MGL_1225.
3. C22963 <=> C22964. C22963 + H2O <=> C22964 + Unsaturated fatty acid (R13394, EC 3.1.1.-). Catalysed by post-GPI attachment to proteins factor 3: MGL_2065.
4. C22964 <=> C22965. Reaction R13396. No gene is listed for this step.

## Serine biosynthesis, glycerate-3P => serine (module M00020, partly present)
1. 3-Phospho-D-glycerate <=> 3-Phosphonooxypyruvate. 3-Phospho-D-glycerate + NAD+ <=> 3-Phosphonooxypyruvate + NADH + H+ (R01513, EC 1.1.1.95). Catalysed by D-3-phosphoglycerate dehydrogenase / 2-oxoglutarate reductase: MGL_1179.
2. 3-Phosphonooxypyruvate <=> O-Phospho-L-serine. O-Phospho-L-serine + 2-Oxoglutarate <=> 3-Phosphonooxypyruvate + L-Glutamate (R04173, EC 2.6.1.52). Catalysed by phosphoserine aminotransferase: MGL_0061.
3. O-Phospho-L-serine <=> L-Serine. Reaction R00582. No gene is listed for this step.

## Methionine degradation (module M00035, partly present)
1. L-Methionine <=> S-Adenosyl-L-methionine. Orthophosphate + Diphosphate + S-Adenosyl-L-methionine <=> ATP + L-Methionine + H2O (R00177, EC 2.5.1.6). Catalysed by S-adenosylmethionine synthetase: MGL_3045.
2. S-Adenosyl-L-methionine <=> S-Adenosyl-L-homocysteine. Reaction R04858. No gene is listed for this step.
3. S-Adenosyl-L-homocysteine <=> L-Homocysteine. S-Adenosyl-L-homocysteine + H2O <=> Adenosine + L-Homocysteine (R00192, EC 3.13.2.1). Catalysed by adenosylhomocysteinase: MGL_0104.
4. L-Serine + L-Homocysteine <=> L-Cystathionine. Reaction R01290. No gene is listed for this step.

## Inositol phosphate metabolism, Ins(1,3,4)P3 => phytate (module M00132, partly present)
1. 1D-myo-Inositol 1,3,4-trisphosphate <=> 1D-myo-Inositol 1,3,4,6-tetrakisphosphate. Reaction R03429. No gene is listed for this step.
2. 1D-myo-Inositol 1,3,4,6-tetrakisphosphate <=> 1D-myo-Inositol 1,3,4,5,6-pentakisphosphate. ATP + 1D-myo-Inositol 1,3,4,6-tetrakisphosphate <=> ADP + 1D-myo-Inositol 1,3,4,5,6-pentakisphosphate (R03478, EC 2.7.1.140). Catalysed by inositol-polyphosphate multikinase: MGL_0277.
3. 1D-myo-Inositol 1,3,4,5,6-pentakisphosphate <=> Phytic acid. Phytic acid + ADP <=> 1D-myo-Inositol 1,3,4,5,6-pentakisphosphate + ATP (R05202, EC 2.7.1.158). Catalysed by inositol-pentakisphosphate 2-kinase: MGL_3440.

## Glutathione biosynthesis, glutamate => glutathione (module M00118, partly present)
1. L-Glutamate <=> gamma-L-Glutamyl-L-cysteine. ATP + L-Glutamate + L-Cysteine <=> ADP + Orthophosphate + gamma-L-Glutamyl-L-cysteine (R00894, EC 6.3.2.2). Catalysed by glutamate---cysteine ligase catalytic subunit: MGL_2630.
2. gamma-L-Glutamyl-L-cysteine <=> Glutathione. ATP + gamma-L-Glutamyl-L-cysteine + Glycine <=> ADP + Orthophosphate + Glutathione (R00497, EC 6.3.2.3). Catalysed by glutathione synthase: MGL_0734.

## Further reactions
- Cycloartenol <=> 24-Methylidenecycloartanol. Cycloartenol + S-Adenosyl-L-methionine <=> 24-Methylidenecycloartanol + S-Adenosyl-L-homocysteine (R07481, EC 2.1.1.41). Catalysed by sterol 24-C-methyltransferase: MGL_2877.
- Obtusifoliol <=> 4alpha-Methyl-5alpha-ergosta-8,14,24(28)-trien-3beta-ol. Obtusifoliol + 3 [Reduced NADPH---hemoprotein reductase] + 3 Oxygen <=> 4alpha-Methyl-5alpha-ergosta-8,14,24(28)-trien-3beta-ol + Formate + 3 [Oxidized NADPH---hemoprotein reductase] + 4 H2O (R05731, EC 1.14.14.154). Catalysed by sterol 14alpha-demethylase: MGL_2415.
- 4alpha-Methyl-5alpha-ergosta-8,14,24(28)-trien-3beta-ol <=> 4alpha-Methylfecosterol. 4alpha-Methyl-5alpha-ergosta-8,14,24(28)-trien-3beta-ol + NADPH + H+ <=> 4alpha-Methylfecosterol + NADP+ (R07483, EC 1.3.1.70). Catalysed by Delta14-sterol reductase: MGL_3750.
- Delta7-Avenasterol <=> 5-Dehydroavenasterol. Delta7-Avenasterol + 2 Ferrocytochrome b5 + Oxygen + 2 H+ <=> 5-Dehydroavenasterol + 2 Ferricytochrome b5 + 2 H2O (R07486, EC 1.14.19.20). Catalysed by Delta7-sterol 5-desaturase: MGL_0204.
- 3-Oxopropanoate <=> 3-Hydroxypropanoate. 3-Hydroxypropanoate + NADP+ <=> 3-Oxopropanoate + NADPH + H+ (R09289, EC 1.1.1.-). Catalysed by 3-hydroxy acid dehydrogenase / malonic semialdehyde reductase: MGL_0186.
- Lathosterol <=> 7-Dehydrocholesterol. Lathosterol + 2 Ferrocytochrome b5 + Oxygen + 2 H+ <=> 7-Dehydrocholesterol + 2 Ferricytochrome b5 + 2 H2O (R07215, EC 1.14.19.20). Catalysed by Delta7-sterol 5-desaturase: MGL_0204.
- OPC8-CoA <=> trans-2-Enoyl-OPC8-CoA. OPC8-CoA + FAD <=> trans-2-Enoyl-OPC8-CoA + FADH2 (R07888, EC 1.3.3.6). Catalysed by acyl-CoA oxidase: MGL_4209.
- 3-Oxo-OPC8-CoA <=> OPC6-CoA. OPC6-CoA + Acetyl-CoA <=> CoA + 3-Oxo-OPC8-CoA (R07891, EC 2.3.1.16). Catalysed by acetyl-CoA acyltransferase 1: MGL_3510.
- OPC6-CoA <=> trans-2-Enoyl-OPC6-CoA. OPC6-CoA + FAD <=> trans-2-Enoyl-OPC6-CoA + FADH2 (R07892, EC 1.3.3.6). Catalysed by acyl-CoA oxidase: MGL_4209.
- 3-Oxo-OPC6-CoA <=> OPC4-CoA. OPC4-CoA + Acetyl-CoA <=> CoA + 3-Oxo-OPC6-CoA (R07895, EC 2.3.1.16). Catalysed by acetyl-CoA acyltransferase 1: MGL_3510.
- OPC4-CoA <=> trans-2-Enoyl-OPC4-CoA. OPC4-CoA + FAD <=> trans-2-Enoyl-OPC4-CoA + FADH2 (R07896, EC 1.3.3.6). Catalysed by acyl-CoA oxidase: MGL_4209.
- 3-Oxo-OPC4-CoA <=> (+)-7-Isojasmonic acid CoA. (+)-7-Isojasmonic acid CoA + Acetyl-CoA <=> CoA + 3-Oxo-OPC4-CoA (R07899, EC 2.3.1.16). Catalysed by acetyl-CoA acyltransferase 1: MGL_3510.
- 4-Coumarate <=> p-Coumaroyl-CoA. ATP + 4-Coumarate + CoA <=> AMP + Diphosphate + p-Coumaroyl-CoA (R01616, EC 6.2.1.12). Catalysed by 4-coumarate--CoA ligase: MGL_0744, MGL_2075.
- Pyruvate <=> Oxaloacetate. ATP + Pyruvate + HCO3- <=> ADP + Orthophosphate + Oxaloacetate (R00344, EC 6.4.1.1). Catalysed by pyruvate carboxylase: MGL_2649.
- D-Erythrose 4-phosphate + Glycerone phosphate <=> Sedoheptulose 1,7-bisphosphate. Sedoheptulose 1,7-bisphosphate <=> Glycerone phosphate + D-Erythrose 4-phosphate (R01829, EC 4.1.2.13). Catalysed by fructose-bisphosphate aldolase, class II: MGL_2217.
- S-Adenosyl-L-methionine <=> S-Adenosylmethioninamine. S-Adenosyl-L-methionine + H+ <=> S-Adenosylmethioninamine + CO2 (R00178, EC 4.1.1.50). Catalysed by S-adenosylmethionine decarboxylase: MGL_0531.
- S-Adenosylmethioninamine <=> 5'-Methylthioadenosine. S-Adenosylmethioninamine + Putrescine <=> 5'-Methylthioadenosine + Spermidine (R01920, EC 2.5.1.16). Catalysed by spermidine synthase / saccharopine dehydrogenase (NADP+, L-glutamate-forming): MGL_1529.
- 5'-Methylthioadenosine <=> S-Methyl-5-thio-D-ribose 1-phosphate. 5'-Methylthioadenosine + Orthophosphate <=> Adenine + S-Methyl-5-thio-D-ribose 1-phosphate (R01402, EC 2.4.2.28). Catalysed by 5'-methylthioadenosine phosphorylase: MGL_2916.
- Dolichyl phosphate D-mannose + [Protein]-L-serine <=> (Man)1 (Ser/Thr)1. Dolichyl phosphate D-mannose + [Protein]-L-serine <=> Dolichyl phosphate + G13027 (R07620, EC 2.4.1.109). Catalysed by dolichyl-phosphate-mannose-protein mannosyltransferase: MGL_2299, MGL_2811, MGL_3853.
- 5-Oxopentanoate <=> Glutarate. 5-Oxopentanoate + NAD+ + H2O <=> Glutarate + NADH + H+ (R02401, EC 1.2.1.20). Catalysed by succinate-semialdehyde dehydrogenase / glutarate-semialdehyde dehydrogenase: MGL_2098.
- 5-Methoxy-2-methyl-3-(all-trans-polyprenyl)benzene-1,4-diol <=> 3-Demethylubiquinol. 5-Methoxy-2-methyl-3-(all-trans-polyprenyl)benzene-1,4-diol + Reduced acceptor + Oxygen <=> 3-Demethylubiquinol + Acceptor + H2O (R12067, EC 1.14.99.60). Catalysed by 3-demethoxyubiquinol 3-hydroxylase: MGL_0767.
- UDP-glucose <=> UDP-glucuronate. UDP-glucose + H2O + 2 NAD+ <=> UDP-glucuronate + 2 NADH + 2 H+ (R00286, EC 1.1.1.22). Catalysed by UDPglucose 6-dehydrogenase: MGL_2955.
- Xylitol <=> D-Xylulose. Xylitol + NAD+ <=> D-Xylulose + NADH + H+ (R01896, EC 1.1.1.9). Catalysed by D-xylulose reductase: MGL_4135.
- D-Xylulose <=> D-Xylulose 5-phosphate. ATP + D-Xylulose <=> ADP + D-Xylulose 5-phosphate (R01639, EC 2.7.1.17). Catalysed by xylulokinase: MGL_3269.
- 5-Carboxy-2-pentenoyl-CoA <=> (3S)-3-Hydroxyadipyl-CoA. 5-Carboxy-2-pentenoyl-CoA + H2O <=> (3S)-3-Hydroxyadipyl-CoA (R06942, EC 4.2.1.17). Catalysed by enoyl-CoA hydratase: MGL_0414.
- (3S)-3-Hydroxyadipyl-CoA <=> 3-Oxoadipyl-CoA. (3S)-3-Hydroxyadipyl-CoA + NAD+ <=> 3-Oxoadipyl-CoA + NADH + H+ (R06941, EC 1.1.1.35). Catalysed by 3-hydroxyacyl-CoA dehydrogenase: MGL_2947.
- Nicotinate D-ribonucleotide <=> Deamino-NAD+. ATP + Nicotinate D-ribonucleotide <=> Diphosphate + Deamino-NAD+ (R03005, EC 2.7.7.1, 2.7.7.18). Catalysed by nicotinamide mononucleotide adenylyltransferase: MGL_2248; nicotinamide-nucleotide adenylyltransferase: MGL_1432.
- Deamino-NAD+ <=> NAD+. ATP + Deamino-NAD+ + L-Glutamine + H2O <=> AMP + Diphosphate + NAD+ + L-Glutamate (R00257, EC 6.3.5.1). Catalysed by NAD+ synthase (glutamine-hydrolysing): MGL_1838.
- Oxaloacetate + Propanoyl-CoA <=> 2-Methylcitrate. 2-Methylcitrate + CoA <=> Propanoyl-CoA + Oxaloacetate + H2O (R00931, EC 2.3.3.5). Catalysed by 2-methylcitrate synthase: MGL_0320.
- 2-Methylcitrate <=> (Z)-But-2-ene-1,2,3-tricarboxylate. 2-Methylcitrate <=> (Z)-But-2-ene-1,2,3-tricarboxylate + H2O (R04424, EC 4.2.1.79). Catalysed by 2-methylcitrate dehydratase: MGL_1596.
- (2S,3R)-3-Hydroxybutane-1,2,3-tricarboxylate <=> Succinate. (2S,3R)-3-Hydroxybutane-1,2,3-tricarboxylate <=> Pyruvate + Succinate (R00409, EC 4.1.3.30). Catalysed by isocitrate/methylisocitrate lyase: MGL_0642, MGL_3419.
- L-Leucine <=> 4-Methyl-2-oxopentanoate. L-Leucine + 2-Oxoglutarate <=> 4-Methyl-2-oxopentanoate + L-Glutamate (R01090, EC 2.6.1.42). Catalysed by branched-chain amino acid aminotransferase: MGL_1920.
- 3-Methylbutanoyl-CoA <=> 3-Methylcrotonyl-CoA. 3-Methylbutanoyl-CoA + FAD <=> 3-Methylcrotonyl-CoA + FADH2 (R04095, EC 1.3.8.7). Catalysed by acyl-CoA dehydrogenase: MGL_3154.
- D-Fructose 6-phosphate <=> D-Mannose 6-phosphate. D-Mannose 6-phosphate <=> D-Fructose 6-phosphate (R00772, EC 5.3.1.8). Catalysed by mannose-6-phosphate isomerase: MGL_2334.
- Oxaloacetate <=> L-Aspartate. L-Aspartate + 2-Oxoglutarate <=> Oxaloacetate + L-Glutamate (R00355, EC 2.6.1.1). Catalysed by aspartate aminotransferase, cytoplasmic: MGL_3528; aspartate aminotransferase, mitochondrial: MGL_0869.
- Pyruvate <=> L-Alanine. L-Alanine + 2-Oxoglutarate <=> Pyruvate + L-Glutamate (R00258, EC 2.6.1.2). Catalysed by alanine transaminase: MGL_3609.
- Glycine <=> 5-Aminolevulinate. Succinyl-CoA + Glycine <=> 5-Aminolevulinate + CoA + CO2 (R00830, EC 2.3.1.37). Catalysed by 5-aminolevulinate synthase: MGL_3066.
- Acetate <=> Acetyl-CoA. ATP + Acetate + CoA <=> AMP + Diphosphate + Acetyl-CoA (R00235, EC 6.2.1.1). Catalysed by acetyl-CoA synthetase: MGL_0349.
- L-Gulono-1,4-lactone <=> L-xylo-Hexulonolactone. L-Gulono-1,4-lactone + Oxygen <=> L-xylo-Hexulonolactone + Hydrogen peroxide (R03184, EC 1.1.3.8). Catalysed by L-gulonolactone oxidase: MGL_0958.
- 2-Oxo-3-hydroxy-4-phosphobutanoate <=> O-Phospho-4-hydroxy-L-threonine. O-Phospho-4-hydroxy-L-threonine + 2-Oxoglutarate <=> 2-Oxo-3-hydroxy-4-phosphobutanoate + L-Glutamate (R05085, EC 2.6.1.52). Catalysed by phosphoserine aminotransferase: MGL_0061.
- Pyridoxine phosphate <=> Pyridoxal phosphate. Pyridoxine phosphate + Oxygen <=> Hydrogen peroxide + Pyridoxal phosphate (R00278, EC 1.4.3.5). Catalysed by pyridoxamine 5'-phosphate oxidase: MGL_1830.
- AMP <=> IMP. AMP + H2O <=> IMP + Ammonia (R00181, EC 3.5.4.6). Catalysed by AMP deaminase: MGL_4178.
- IMP <=> Inosine. IMP + H2O <=> Inosine + Orthophosphate (R01126, EC 3.1.3.5). Catalysed by 5'-nucleotidase: MGL_0509.
- AMP <=> Adenosine. AMP + H2O <=> Adenosine + Orthophosphate (R00183, EC 3.1.3.5). Catalysed by 5'-nucleotidase: MGL_0509.
- L-Tryptophan <=> Tryptamine. L-Tryptophan <=> Tryptamine + CO2 (R00685, EC 4.1.1.105, 4.1.1.28). Catalysed by aromatic-L-amino-acid/L-tryptophan decarboxylase: MGL_3372.
- 17alpha-Hydroxyprogesterone <=> 5alpha-Pregnan-17alpha-ol-3,20-dione. 5alpha-Pregnan-17alpha-ol-3,20-dione + NADP+ <=> 17alpha-Hydroxyprogesterone + NADPH + H+ (R13215, EC 1.3.1.22). Catalysed by 3-oxo-5-alpha-steroid 4-dehydrogenase 1: MGL_3451.
- 2-trans,6-trans-Farnesal <=> Farnesoic acid. 2-trans,6-trans-Farnesal + NAD+ + H2O <=> Farnesoic acid + NADH + H+ (R08146, EC 1.2.1.3). Catalysed by aldehyde dehydrogenase (NAD+): MGL_1733, MGL_3017.
- L-Threonine <=> 2-Oxobutanoate. L-Threonine <=> 2-Oxobutanoate + Ammonia (R00996, EC 4.3.1.19). Catalysed by threonine dehydratase: MGL_1583.
- L-Tyrosine <=> Tyramine. L-Tyrosine <=> Tyramine + CO2 (R00736, EC 4.1.1.28). Catalysed by aromatic-L-amino-acid/L-tryptophan decarboxylase: MGL_3372.
- (2R)-3-Sulfolactate <=> 3-Sulfopyruvate. (2R)-3-Sulfolactate + NAD+ <=> 3-Sulfopyruvate + NADH + H+ (R07136, EC 1.1.1.37). Catalysed by malate dehydrogenase: MGL_2703, MGL_3809.
- (Glc)3 (GlcNAc)2 (Man)9 (Asn)1 <=> (Glc)2 (GlcNAc)2 (Man)9 (Asn)1. H2O + G00009 <=> beta-D-Glucose + G00171 (R05979, EC 3.2.1.106). Catalysed by mannosyl-oligosaccharide glucosidase: MGL_1071.
- (GlcNAc)2 (Man)8 (Asn)1 <=> (GlcNAc)2 (Man)5 (Asn)1. G10694 + 3 H2O <=> G00012 + 3 D-Mannose (R12479, EC 3.2.1.113). Catalysed by mannosyl-oligosaccharide alpha-1,2-mannosidase: MGL_1324, MGL_4045.
- 3-Aminopropanal <=> beta-Alanine. 3-Aminopropanal + NAD+ + H2O <=> beta-Alanine + NADH + H+ (R00904, EC 1.2.1.3). Catalysed by aldehyde dehydrogenase (NAD+): MGL_1733, MGL_3017.
